One subsystem of AGORA2 Escherichia coli KTE19, a genome-scale metabolic model of Escherichia coli KTE19, version 2.01: 26 reactions and 49 genes.

reaction | equation | compartment | EC | gene rule | PMID
aconitase (half-reaction A, Citrate hydro-lyase) | Citrate <=> cis-Aconitate + H2O | cytosol | 4.2.1.3 | WE5_RS02795 or (WE5_RS19750 and WE5_RS19750) | -
aconitase (half-reaction B, Isocitrate hydro-lyase) | cis-Aconitate + H2O <=> Isocitrate | cytosol | 4.2.1.3 | WE5_RS02795 or (WE5_RS19750 and WE5_RS19750) | -
isocitrate dehydrogenase NAD irreversible | Isocitrate + NAD+ => 2-Oxoglutarate + CO2 + NADH | cytosol | - | - | -
2-oxoglutarate dehydrogenase | 2-Oxoglutarate + H+ + Thiamine diphosphate => 3-Carboxy-1-hydroxypropyl-ThPP + CO2 | cytosol | 1.2.4.2 | 1169338.3.25_11.peg or 1169338.3.26_12.peg or 1169338.3.3815_11.peg or 1169338.3.3816_12.peg or 1169338.3.3817_13.peg or 1169338.3.4288_13.peg | -
3-Carboxy-1-hydroxypropyl-ThPP:lipoamide | 3-Carboxy-1-hydroxypropyl-ThPP + lipoamide <=> S-Succinyldihydrolipoamide + Thiamine diphosphate | cytosol | 1.2.4.2 | 1169338.3.25_11.peg or 1169338.3.26_12.peg or 1169338.3.3815_11.peg or 1169338.3.3816_12.peg or 1169338.3.3817_13.peg or 1169338.3.4288_13.peg | -
Isocitrate Dehydrogenase (NADP) | Isocitrate + NADP+ => 2-Oxoglutarate + CO2 + NADPH | cytosol | 1.1.1.42 | 1169338.3.538_7.peg or 1169338.3.590_7.peg | -
Isocitrate lyase | Isocitrate => glyoxylate + Succinate | cytosol | 4.1.3.1 | 1169338.3.3768_41.peg | -
succinate dehydrogenase | FAD + Succinate => FADH2 + Fumarate | cytosol | - | - | -
fumarate reductase | Fumarate + Menaquinol 8 => Menaquinone 8 + Succinate | cytosol | 1.3.99.1 | 1169338.3.3938_26.peg or 1169338.3.3939_24.peg | -
Malate dehydrogenase (menaquinone 8 as acceptor) | L-malate + Menaquinone 8 => Menaquinol 8 + Oxaloacetate | cytosol | 1.1.5.4 | 1169338.3.1897_40.peg | -
Malate Dehydrogenase | L-malate + NAD+ <=> H+ + NADH + Oxaloacetate | cytosol | 1.1.1.299, 1.1.1.37 | 1169338.3.2727_38.peg or 1169338.3.2942_38.peg or 1169338.3.3821_38.peg or 1169338.3.99_38.peg | -
ITP oxaloacetate carboxy lyase adding ITP phosphoenolpyruvate forming, irreversible | ITP(3-) + Oxaloacetate => CO2 + IDP(3-) + Phosphoenolpyruvate | cytosol | - | WE5_RS07270 | -
Oxaloacetate synthase, reversible | Citrate + CoA + H+ <=> Acetyl-CoA + H2O + Oxaloacetate | cytosol | 2.3.3.1, 2.3.3.3, 4.1.3.7 | 1169338.3.19.peg | -
phosphoenolpyruvate carboxykinase | ATP + Oxaloacetate => ADP + CO2 + Phosphoenolpyruvate | cytosol | 4.1.1.49 | WE5_RS08495 | -
succinate dehydrogenase (irreversible) (menaquinone8) | Menaquinone 8 + Succinate => Fumarate + Menaquinol 8 | cytosol | - | 1169338.3.21_29.peg or 1169338.3.22_33.peg or 1169338.3.3988_27.peg | -
fumarate reductase | 2-Demethylmenaquinol 8 + Fumarate => 2-Demethylmenaquinone 8 + Succinate | cytosol | 1.3.99.1 | 1169338.3.3938_26.peg or 1169338.3.3939_24.peg | -
succinate dehydrogenase (irreversible) | Ubiquinone-8 + Succinate => Fumarate + Ubiquinol-8 | cytosol | 1.3.5.2 | 1169338.3.21_29.peg or 1169338.3.22_33.peg or 1169338.3.3988_27.peg | -
fumarate reductase | Fumarate + Ubiquinol-8 => Ubiquinone-8 + Succinate | cytosol | 1.3.99.1 | - | -
succinyl-CoA synthetase (ADP-forming) | ATP + CoA + Succinate <=> ADP + phosphate + Succinyl-CoA | cytosol | 6.2.1.5 | 1169338.3.27_21.peg or 1169338.3.28_20.peg or 1169338.3.3818_21.peg or 1169338.3.3819_20.peg | -
succinyl-CoA:enzyme N6-(dihydrolipoyl)lysine S-succinyltransferase, irreversible | dihydrolipoamide + Succinyl-CoA => S-Succinyldihydrolipoamide + CoA | cytosol | - | 1169338.3.25_11.peg or 1169338.3.26_12.peg or 1169338.3.3815_11.peg or 1169338.3.3816_12.peg or 1169338.3.3817_13.peg or 1169338.3.4288_13.peg | -
Fumarase | Fumarate + H2O <=> L-malate | cytosol | 4.2.1.2 | 1169338.3.1239_36.peg or 1169338.3.1240_34.peg or 1169338.3.3905_34.peg or 1169338.3.3924_36.peg | -
(S)-Malate:FAD oxidoreductase, irreversible | FAD + L-malate => FADH2 + Oxaloacetate | cytosol | - | WP_000758051.1 or WE5_RS14335 | -
Malate dehydrogenase (ubiquinone 8 as acceptor) | L-malate + Ubiquinone-8 => Oxaloacetate + Ubiquinol-8 | cytosol | 1.1.5.4 | 1169338.3.1897_40.peg | -
malic enzyme (NAD) | L-malate + NAD+ => CO2 + NADH + Pyruvate | cytosol | 1.1.1.38 | WE5_RS19040 or WP_016233198.1 or WP_016233081.1 or WE5_RS18115 | -
Citrate Lyase | Citrate => Acetate + Oxaloacetate | cytosol | 4.1.3.6 | WE5_RS00375 or WE5_RS00380 or WE5_RS00370 | -
succinate dehyrdogenase | FADH2 + Ubiquinone-8 <=> FAD + Ubiquinol-8 | cytosol | 1.3.99.1 | ((WE5_RS04490 or WE5_RS22900) and (WE5_RS04235 or WE5_RS22905 or WP_000775540.1 or WE5_RS04485)) or WE5_RS22915 or WE5_RS22910 | -

Subsystem: Citric acid cycle